SRR9220470.asm1 (Gibbons-Lab/2021_microbiome_course_data): Nitrogen metabolism
Organism: an organism or community that the file does not name
6 reactions and 4 genes.
The model file names no subsystems; reactions are grouped by the subsystem or pathway that their identifiers have in BiGG, VMH, KEGG or MetaCyc, so a group may be only a fragment of its pathway.

reaction | equation | compartment | EC | gene rule | PMID
Allantoinase | Allantoin + H2O -> Allantoate + H+ | cytosol | 3.5.2.5 | k141_2_333 | -
Carboxylic acid dissociation | CO2 + H2O <-> Carbonic acid | cytosol | - | k141_15_37 | -
Nitrite Reductase (Ubiquinole-8, periplasm) | 2 H+ [periplasm] + Nitrite [periplasm] + 3 Ubiquinol-8 [cytosol] -> 2 H2O [periplasm] + Ammonium [periplasm] + 3 Ubiquinone-8 [cytosol] | several | - | - | -
Ureidoglycolate hydrolase | H2O + 2 H+ + (-)-Ureidoglycolate -> CO2 + Glyoxylate + 2 Ammonium | cytosol | 3.5.1.116, 3.5.3.19 | - | -
Glutamate dehydrogenase (NAD) | L-Glutamate + H2O + NAD+ <-> 2-Oxoglutarate + 2 H+ + NADH + Ammonia | cytosol | 1.4.1.2, 1.4.1.3, 1.4.1.4 | k141_15_31 | -
L-glutamate ferredoxin oxidoreductase | 2-Oxoglutarate + 2 Reduced ferredoxin + L-Glutamine + 2 H+ -> 2 Oxidized ferredoxin + 2 L-Glutamate | cytosol | 1.4.7.1 | k141_2_321 | -